toxoflavin biosynthesis in an organism or community that the file does not name
Subsystem of output_orthofinder_from_HS (PaulineGHG/aucomana), a genome-scale metabolic model of an organism or community that the file does not name. It holds 3 reactions and 2 genes.

1. GTP cyclohydrolase II
   3 H2O + GTP => 2 H+ + diphosphate + 2,5-diamino-6-(5-phospho-D-ribosylamino)pyrimidin-4(3H)-one + formate  (cytosol)
   Genes: EC042_1402

2. riboflavin biosynthesis protein RibD
   H+ + H2O + 2,5-diamino-6-(5-phospho-D-ribosylamino)pyrimidin-4(3H)-one => 5-amino-6-(5-phospho-D-ribosylamino)uracil + ammonium  (cytosol)
   Genes: EC042_0449

3. riboflavin biosynthesis protein RibD
   5-amino-6-(5-phospho-D-ribosylamino)uracil + NADPH + H+ => 5-amino-6-(5-phospho-D-ribitylamino)uracil + NADP+  (cytosol)
   Genes: EC042_0449

Genes: EC042_1402, EC042_0449